The Consensus Genome-Scale Metabolic Model of Yeast (hongzhonglu/digital_cell_course): Growth
Organism: Saccharomyces cerevisiae S288C
9 reactions.

1. lipid pseudoreaction - merge (r_2108)
   lipid backbone + lipid chain → lipid  (cytoplasm)
   Evidence: PMID 18687109
   Note: pseudo-reaction part of the SLIMEr formalism (PR #112); units in mg/gDWh

2. biomass pseudoreaction (r_4041)
   55.3 ATP + 55.3 H2O + lipid + protein + carbohydrate + RNA + DNA + cofactor + ion → 55.3 ADP + biomass + 55.3 H+ + 55.3 phosphate  (cytoplasm)

3. non-growth associated maintenance reaction (r_4046)
   ATP + H2O → ADP + H+ + phosphate  (cytoplasm)

4. protein pseudoreaction (r_4047)
   0.527012 Ala-tRNA(Ala) + 0.184592 Arg-tRNA(Arg) + 0.11682 Asn-tRNA(Asn) + 0.341731 Asp-tRNA(Asp) + 0.00758126 Cys-tRNA(Cys) + 0.12107 Gln-tRNA(Gln) + 0.34667 Glu-tRNA(Glu) + 0.333575 Gly-tRNA(Gly) + 0.0761572 His-tRNA(His) + 0.22135 Ile-tRNA(Ile) + 0.340467 Leu-tRNA(Leu) + 0.328751 Lys-tRNA(Lys) + 0.0582379 Met-tRNA(Met) + 0.153808 Phe-tRNA(Phe) + 0.189187 Pro-tRNA(Pro) + 0.212964 Ser-tRNA(Ser) + 0.219857 Thr-tRNA(Thr) + 0.0326224 Trp-tRNA(Trp) + 0.117165 Tyr-tRNA(Tyr) + 0.30394 Val-tRNA(Val) → 0.527012 tRNA(Ala) + 0.184592 tRNA(Arg) + 0.11682 tRNA(Asn) + 0.341731 tRNA(Asp) + 0.00758126 tRNA(Cys) + 0.12107 tRNA(Gln) + 0.34667 tRNA(Glu) + 0.333575 tRNA(Gly) + 0.0761572 tRNA(His) + 0.22135 tRNA(Ile) + 0.340467 tRNA(Leu) + 0.328751 tRNA(Lys) + 0.0582379 tRNA(Met) + 0.153808 tRNA(Phe) + 0.189187 tRNA(Pro) + 0.212964 tRNA(Ser) + 0.219857 tRNA(Thr) + 0.0326224 tRNA(Trp) + 0.117165 tRNA(Tyr) + 0.30394 tRNA(Val) + protein  (cytoplasm)

5. carbohydrate pseudoreaction (r_4048)
   0.748515 (1->3)-beta-D-glucan [cell envelope] + 0.250092 (1->6)-beta-D-glucan [cell envelope] + 0.361415 glycogen [cytoplasm] + 0.71094 mannan [cytoplasm] + 0.138276 trehalose [cytoplasm] → carbohydrate [cytoplasm]

6. RNA pseudoreaction (r_4049)
   0.0445348 AMP + 0.0432762 CMP + 0.0445348 GMP + 0.0579921 UMP → RNA  (cytoplasm)

7. DNA pseudoreaction (r_4050)
   0.0036 dAMP + 0.0024 dCMP + 0.0024 dGMP + 0.0036 dTMP → DNA  (cytoplasm)

8. cofactor pseudoreaction (r_4598)
   0.00019 coenzyme A + 1e-05 FAD + 0.00265 NAD + 0.00015 NADH + 0.00057 NADP(+) + 0.0027 NADPH + 0.00099 riboflavin + 1.2e-06 TDP + 6.34e-05 THF + 1e-06 heme a → cofactor  (cytoplasm)
   Note: added for BiomassUpdate (PR #174)

9. ion pseudoreaction (r_4599)
   3.04e-05 iron(2+) + 0.00363 potassium + 0.00397 sodium + 0.02 sulphate + 0.00129 chloride + 0.00273 Mn(2+) + 0.000748 Zn(2+) + 0.000217 Ca(2+) + 0.00124254 Mg(2+) + 0.000659 Cu2(+) → ion  (cytoplasm)
   Note: added for BiomassUpdate (PR #174)